Glutathione metabolism in Yersinia pseudotuberculosis YPIII
Subsystem of AGORA2 Yersinia pseudotuberculosis YPIII, a genome-scale metabolic model of Yersinia pseudotuberculosis YPIII, version 2.01. It holds 8 reactions and 11 genes.

reaction | equation | compartment | EC | gene rule | PMID
(5-Glutamyl)-peptide:amino-acid 5-glutamyltransferase | L-3-Cyanoalanine + L-glutamate + H+ ⇌ gamma-Glutamyl-beta-cyanoalanine + H2O | cytosol | 2.3.2.2 | g.1842.peg.2879 | -
(5-Glutamyl)-peptide:amino-acid 5-glutamyltransferase | L-3-Cyanoalanine + L-glutamate + 2 H+ → gamma-Glutamyl-3-aminopropiononitrile + CO2 + H2O | cytosol | 2.3.2.2 | g.1842.peg.2879 | -
Alanyl Aminopeptidase (Cys-Gly) | L-cysteinylglycine + H2O → L-cysteine + Glycine | cytosol | 3.4.11.1, 3.4.11.2, 3.4.11.23, 3.4.13.-, 3.4.13.18 | (g.1842.peg.262 or g.1842.peg.2930) or g.1842.peg.3544 or g.1842.peg.2608 or g.1842.peg.2383 or g.1842.peg.83 | -
Gamma-Glutamylcysteine Synthetase | ATP + L-cysteine + L-glutamate → ADP + gamma-L-Glutamyl-L-cysteine + H+ + phosphate | cytosol | 6.3.2.2 | g.1842.peg.2554 | -
Glutathione Synthetase | ATP + gamma-L-Glutamyl-L-cysteine + Glycine → ADP + Reduced glutathione + H+ + phosphate | cytosol | 6.3.2.3 | g.1842.peg.4175 | -
Glutathione Peroxidase | 2 Reduced glutathione + Hydrogen peroxide → Oxidized glutathione + 2 H2O | cytosol | 1.11.1.9 | g.1842.peg.1497 or g.1842.peg.1497 | -
glutathione disulfide reductase | 2 Reduced glutathione + NADP+ ⇌ Oxidized glutathione + H+ + NADPH | cytosol | 1.8.1.7 | g.1842.peg.9 | -
Gamma-glutamyltransferase | L-cysteinylglycine + L-glutamate → Reduced glutathione + H2O | cytosol | 2.3.2.2 | g.1842.peg.2879 | -

Genes: g.1842.peg.2879, g.1842.peg.262, g.1842.peg.2930, g.1842.peg.3544, g.1842.peg.2608, g.1842.peg.2383, g.1842.peg.83, g.1842.peg.2554, g.1842.peg.1497, g.1842.peg.9, g.1842.peg.4175